SRR9275513.asm1 (Gibbons-Lab/2021_microbiome_course_data): Reactions with no subsystem
Organism: an organism or community that the file does not name
44 reactions and 28 genes.

1. Aryl alcohol dehydrogenase (AALDH)
   NADH + Phenylacetaldehyde <-> NAD+ + Phenylethyl alcohol  (cytosol)
   Genes: k141_164_11

2. Phosphomethylpyrimidine synthase (AHMMPS2)
   5-amino-1-(5-phospho-D-ribosyl)imidazole + S-Adenosyl-L-methionine -> 4-Amino-2-methyl-5-phosphomethylpyrimidine + Carbon monoxide + 5'-Deoxyadenosine + Formate + H+ + L-Methionine  (cytosol)
   Genes: k141_51_90

3. 4-amino-5-hydroxymethyl-2-methylpyrimidine 5-phosphotransferase (ATP) (AHMMPDPT)
   4-Amino-2-methyl-5-phosphomethylpyrimidine + ATP -> 2-Methyl-4-amino-5-hydroxymethylpyrimidine diphosphate + ADP + H+  (cytosol)

4. Biomass reaction (Growth)
   0.000223 10-Formyltetrahydrofolate + 0.513689 L-Alanine + 0.000223 S-Adenosyl-L-methionine + 0.295792 L-Arginine + 0.241055 L-Asparagine + 0.241055 L-Aspartate + 54.1248 ATP + 0.005205 Calcium + 0.005205 Chloride + 0.000576 CoA + 0.0001 Co2+ + 0.133508 CTP + 0.000709 Copper + 0.09158 L-Cysteine + 0.026166 DATP + 0.027017 DCTP + 0.027017 DGTP + 0.026166 DTTP + 0.000223 FAD + 0.006715 Fe2+ + 0.007808 Iron (Fe3+) + 0.26316 L-Glutamine + 0.26316 L-Glutamate + 0.612638 Glycine + 0.215096 GTP + 48.6015 H2O + 0.094738 L-Histidine + 0.290529 L-Isoleucine + 0.195193 Potassium + 0.450531 L-Leucine + 0.343161 L-Lysine + 0.153686 L-Methionine + 0.008675 Magnesium + 0.000223 5,10-Methylenetetrahydrofolate + 0.000691 Manganese + 0.0001 Menaquinol 8 + 0.001831 NAD+ + 0.000447 NADP+ + 0.185265 L-Phenylalanine + 0.221055 L-Proline + 0.000223 Pyridoxal 5'-phosphate + 0.000223 Riboflavin C17H20N4O6 + 0.215792 L-Serine + 0.004338 Sulfate + 0.000223 5,6,7,8-Tetrahydrofolate + 0.000223 Thiamine diphosphate + 0.253687 L-Threonine + 0.056843 L-Tryptophan + 0.137896 L-Tyrosine + 0.1 Undecaprenyl-diphospho-N-acetylmuramoyl-(N-acetylglucosamine)-L-ala-D-glu-meso-2,6-diaminopimeloyl-D-ala-D-ala + 0.144104 UTP + 0.423162 L-Valine + 0.000341 Zinc -> 53.95 ADP + 53.95 H+ + 53.9457 Phosphate + 0.773903 Diphosphate  (cytosol)

5. Phosphoribosylaminoimidazole carboxylase (AIRCra)
   5-amino-1-(5-phospho-D-ribosyl)imidazole + ATP + CO2 + H2O -> 5-Carboxyamino-1-(5-phospho-D-ribosyl)imidazole + ADP + 2 H+ + Phosphate  (cytosol)
   Genes: k141_84_15

6. Phosphoribosylaminoimidazole carboxymutase (AIRCrb)
   5-Carboxyamino-1-(5-phospho-D-ribosyl)imidazole -> 5-amino-1-(5-phospho-D-ribosyl)imidazole-4-carboxylate  (cytosol)
   Genes: k141_146_44

7. Anthranilate synthase (NH3) (ANSN)
   Chorismate + Ammonia -> Anthranilate + H2O + Pyruvate  (cytosol)
   Genes: k141_148_15 and k141_51_202

8. Pyruvate acetaldehydetransferase (decarboxylating) (ACLSa_1)
   2 H+ + Pyruvate + Thiamine diphosphate -> 2-(alpha-Hydroxyethyl)thiamine diphosphate + CO2  (cytosol)
   Genes: k141_107_19 and k141_107_20

9. 2-aceto-2-hydroxybutanoate synthase (ACHBS2)
   2-(alpha-Hydroxyethyl)thiamine diphosphate + 2-Oxobutanoate -> (S)-2-Aceto-2-hydroxybutanoate + H+ + Thiamine diphosphate  (cytosol)
   Genes: k141_107_19 and k141_107_20

10. PDC
   2-(alpha-Hydroxyethyl)thiamine diphosphate <-> Acetaldehyde + Thiamine diphosphate  (cytosol)

11. Acetolactate synthase (ACLSb_1)
   2-(alpha-Hydroxyethyl)thiamine diphosphate + Pyruvate -> (S)-2-Acetolactate + H+ + Thiamine diphosphate  (cytosol)
   Genes: k141_107_19 and k141_107_20

12. L-asparaginase (ASNN_1)
   L-Asparagine + H2O -> L-Aspartate + H+ + Ammonia  (cytosol)
   Genes: k141_132_5

13. CTP synthase (NH3) (CTPS1_2)
   ATP + Ammonia + UTP -> ADP + CTP + H+ + Phosphate  (cytosol)
   Genes: k141_67_24

14. Cysteine lyase (nadph) (CYSLY3)
   L-Cysteine + H+ + NADPH -> L-Alanine + Hydrogen sulfide + NADP+  (cytosol)
   Genes: k141_67_28

15. Diaminohydroxyphosphoribosylaminopyrimidine deaminase (DHPPDA_2)
   2 5 Diamino 6 hydroxy 4 5 phosphoribosylamino pyrimidine + H2O -> 5-Amino-6-(5'-phosphoribosylamino)uracil + Ammonia  (cytosol)
   Genes: k141_73_6

16. FGFT
   N2-Formyl-N1-(5-phospho-D-ribosyl)glycinamide + 2 H+ + 5,6,7,8-Tetrahydrofolate -> N1-(5-Phospho-D-ribosyl)glycinamide + H2O + 5,10-Methenyltetrahydrofolate  (cytosol)
   Genes: k141_84_5

17. Flavodoxin reductase (NADPH) (FLDR), EC 1.19.1.1
   Flavodoxin (oxidized) - obsolete + H+ + NADPH -> Flavodoxin (reduced) - obsolete + NADP+  (cytosol)

18. Glutamine synthetase (GLNS_1)
   ATP + L-Glutamate + Ammonia -> ADP + L-Glutamine + Phosphate  (cytosol)
   Genes: k141_82_55

19. Glutamyl tRNA synthetase (GLUTRS_2)
   ATP + L-Glutamate + TRNA (Glu) -> AMP + L-Glutamyl-tRNA(Glu) + Diphosphate  (cytosol)
   Genes: k141_112_23

20. Glycine oxidase (GOX)
   Glycine + H2O + O2 -> Glyoxylate + Hydrogen peroxide + H+ + Ammonia  (cytosol)
   Genes: k141_80_90

21. Glutaredoxin reductase (GRXR), EC 1.8.4.2
   Glutaredoxin (oxidized) + 2 Reduced glutathione -> Glutaredoxin (reduced) + Oxidized glutathione  (cytosol)

22. Carboxylic acid dissociation (H2CO3D2)
   H+ + Bicarbonate <-> Carbonic acid  (cytosol)
   Genes: none (spontaneous)

23. Histidinol dehydrogenase (HISTDa_1)
   L-Histidinol + NAD+ -> 2 H+ + L-Histidinal + NADH  (cytosol)
   Genes: k141_88_72

24. Histidinal dehydrogenase (HISTDb_1)
   H2O + L-Histidinal + NAD+ -> H+ + L-Histidine + NADH  (cytosol)
   Genes: k141_88_72

25. Hydroxymethylbilane synthase (HMBS_1)
   H2O + 4 Porphobilinogen -> 4 H+ + Hydroxymethylbilane + 4 Ammonia  (cytosol)

26. 2C-methyl-D-erythritol 2,4 cyclodiphosphate dehydratase (FRDX) (MECDPDH3_syn)
   2-C-methyl-D-erythritol 2,4-cyclodiphosphate + 2 Reduced ferredoxin + H+ -> 2 Oxidized ferredoxin + 1-hydroxy-2-methyl-2-(E)-butenyl 4-diphosphate + H2O  (cytosol)
   Genes: k141_88_17

27. Metb1 (rev) (METB2)
   O Acetyl L homoserine + L-Cysteine <-> Acetate + L-Cystathionine + H+  (cytosol)
   Genes: k141_84_25

28. NADH peroxidase (NADHPO), EC 1.11.1.1
   Hydrogen peroxide + H+ + NADH -> 2 H2O + NAD+  (cytosol)
   Genes: k141_29_6 or (k141_29_5 and k141_29_6)

29. Phosphonate hydrogenase (periplasm) (PPTHpp)
   H2O + Phosphonate -> Hydrogen + Phosphate  (periplasm)
   Genes: k141_18_26

30. Prenyl transferase (PREN)
   Farnesyl diphosphate + 4 Isopentenyl diphosphate -> All-trans-Heptaprenyl diphosphate + 4 Diphosphate  (cytosol)
   Genes: k141_144_4

31. L-threonine deaminase (THRD_L_1)
   L-Threonine -> 2-Oxobutanoate + H+ + Ammonia  (cytosol)
   Genes: k141_83_2

32. Tryptophan synthase (TRPS3_1)
   C'-(3-Indolyl)-glycerol 3-phosphate -> Glyceraldehyde 3-phosphate + Indole  (cytosol)
   Genes: k141_67_107 and k141_67_108

33. Tryptophan synthase (TRPS2_1)
   Indole + L-Serine <-> H2O + L-Tryptophan  (cytosol)
   Genes: k141_67_107 and k141_67_108

34. Aromatic amino acid aminotransferase phenylalanine (araphe3)
   Indolepyruvate + L-Phenylalanine <-> Phenylpyruvate + L-Tryptophan  (cytosol)
   Genes: k141_98_4

35. Aromatic amino acid aminotransferase phenylalanine (araphe1)
   4-Methyl-2-oxopentanoate + L-Phenylalanine <-> L-Leucine + Phenylpyruvate  (cytosol)
   Genes: k141_98_4

36. Aromatic amino acid aminotransferase tryptophan (aratry1)
   4-Methyl-2-oxopentanoate + L-Tryptophan <-> Indolepyruvate + L-Leucine  (cytosol)
   Genes: k141_98_4

37. Aromatic amino acid aminotransferase tryptophan (aratry2)
   (S)-3-Methyl-2-oxopentanoate + L-Tryptophan <-> L-Isoleucine + Indolepyruvate  (cytosol)
   Genes: k141_98_4

38. Aromatic amino acid aminotransferase phenylalanine (araphe2)
   (S)-3-Methyl-2-oxopentanoate + L-Phenylalanine <-> L-Isoleucine + Phenylpyruvate  (cytosol)
   Genes: k141_98_4

39. Aromatic amino acid aminotransferase tyrosine (aratyr2)
   (S)-3-Methyl-2-oxopentanoate + L-Tyrosine <-> 3-(4-Hydroxyphenyl)pyruvate + L-Isoleucine  (cytosol)
   Genes: k141_98_4

40. Aromatic amino acid aminotransferase tyrosine (aratyr1)
   4-Methyl-2-oxopentanoate + L-Tyrosine <-> 3-(4-Hydroxyphenyl)pyruvate + L-Leucine  (cytosol)
   Genes: k141_98_4

41. Aromatic amino acid aminotransferase tyrosine (aratyr3)
   Phenylpyruvate + L-Tyrosine <-> 3-(4-Hydroxyphenyl)pyruvate + L-Phenylalanine  (cytosol)
   Genes: k141_98_4

42. Aromatic amino acid aminotransferase tyrosine (aratyr4)
   Indolepyruvate + L-Tyrosine <-> 3-(4-Hydroxyphenyl)pyruvate + L-Tryptophan  (cytosol)
   Genes: k141_98_4

43. L-phenylalanine oxidoreductase (decarboxylating) (PHEOR)
   O2 + L-Phenylalanine -> CO2 + H2O + 2 Phenylacetamide  (cytosol)

44. Amidase (AMID2_1)
   H2O + 2 Phenylacetamide -> H+ + Ammonia + Phenylacetic acid  (cytosol)
   Genes: k141_133_24

Genes: k141_164_11, k141_107_19, k141_107_20, k141_51_90, k141_84_15, k141_146_44, k141_133_24, k141_148_15, k141_51_202, k141_132_5, k141_67_24, k141_67_28, k141_73_6, k141_84_5, k141_82_55, k141_112_23, k141_80_90, k141_88_72, k141_88_17, k141_84_25, k141_29_6, k141_29_5, k141_18_26, k141_144_4, k141_83_2, k141_67_107, k141_67_108, k141_98_4